A KEGG organism pathway
Organism: Bifidobacterium animalis subsp. lactis BB-12 (Prokaryotes > Bacteria > Actinomycetota > Bifidobacterium)
The steps and any description are KEGG's general ones. This genome's genes are matched to them by orthology.

Reactions:
  L-Leucine <=> 4-Methyl-2-oxopentanoate. L-Leucine + 2-Oxoglutarate <=> 4-Methyl-2-oxopentanoate + L-Glutamate (R01090, EC 2.6.1.42). Catalysed by branched-chain amino acid aminotransferase: BIF_01826.
  Enzyme N6-(dihydrolipoyl)lysine => Enzyme N6-(lipoyl)lysine. Enzyme N6-(dihydrolipoyl)lysine + NAD+ <=> Enzyme N6-(lipoyl)lysine + NADH + H+ (R07618, EC 1.8.1.4). Catalysed by dihydrolipoyl dehydrogenase: BIF_01803.
  Propanoyl-CoA => (S)-Methylmalonyl-CoA. ATP + Propanoyl-CoA + HCO3- <=> ADP + Orthophosphate + (S)-Methylmalonyl-CoA (R01859, EC 6.4.1.3). Catalysed by propionyl-CoA carboxylase beta subunit: BIF_01198; acetyl-CoA/propionyl-CoA/long-chain acyl-CoA carboxylase, biotin carboxylase, biotin carboxyl carrier protein: BIF_01199.
  L-Valine <=> 3-Methyl-2-oxobutanoic acid. L-Valine + 2-Oxoglutarate <=> 3-Methyl-2-oxobutanoic acid + L-Glutamate (R01214, EC 2.6.1.42). Catalysed by branched-chain amino acid aminotransferase: BIF_01826.
  L-Isoleucine <=> (S)-3-Methyl-2-oxopentanoic acid. L-Isoleucine + 2-Oxoglutarate <=> (S)-3-Methyl-2-oxopentanoic acid + L-Glutamate (R02199, EC 2.6.1.42). Catalysed by branched-chain amino acid aminotransferase: BIF_01826.

Name of this pathway: Valine, leucine and isoleucine degradation - Bifidobacterium animalis subsp. lactis BB-12
KEGG pathway bbb00280
Class: Metabolism > Amino acid metabolism
